Fatty acid biosynthesis in Actinomyces graevenitzii
Subsystem of 55565.0 (lanl/friendlyNets), a genome-scale metabolic model of Actinomyces graevenitzii. It holds 24 reactions and 6 genes.
The model file names no subsystems; reactions are grouped by the subsystem or pathway that their identifiers have in BiGG, VMH, KEGG or MetaCyc, so a group may be only a fragment of its pathway.

- NADPH + But-2-enoyl-[acyl-carrier protein] + 2 H+ → NADP + Butyryl-ACP in the cytosol. Butyryl-[acyl-carrier protein]:malonyl-CoA C-acyltransferase(decarboxylating, oxoacyl- and enoyl-reducing and thioester-hydrolysing) (EC 1.3.1.10), encoded by UQF80510.1.
- Malonyl-acyl-carrierprotein- + Butyryl-ACP → 3-Oxohexanoyl-[acp] + CO2 + ACP in the cytosol. butyryl-[acyl-carrier protein]:malonyl-[acyl-carrier-protein] C-acyltransferase (decarboxylating) (EC 2.3.1.179, 2.3.1.180, 2.3.1.41), encoded by UQF80510.1 or UQF79224.1.
- D-3-Hydroxyhexanoyl-[acp] + NADP ⇌ NADPH + 3-Oxohexanoyl-[acp] in the cytosol. (3R)-3-Hydroxyhexanoyl-[acyl-carrier-protein]:NADP+ oxidoreductase (EC 1.1.1.100, 2.3.1.85, 2.3.1.86), encoded by UQF80368.1 or UQF80510.1.
- Acetyl-CoA + ACP ⇌ CoA + Acetyl-ACP in the cytosol. acetyl-CoA:[acyl-carrier-protein] S-acetyltransferase (EC 2.3.1.179, 2.3.1.180, 2.3.1.38), encoded by UQF80510.1.
- Acetyl-ACP + Malonyl-acyl-carrierprotein- → Acetoacetyl-ACP + CO2 + ACP in the cytosol. Acyl-[acyl-carrier-protein]:malonyl-[acyl-carrier-protein] C-acyltransferase (decarboxylating) (EC 2.3.1.179, 2.3.1.180, 2.3.1.41), encoded by UQF80510.1 or UQF79224.1.
- (R)-3-Hydroxybutanoyl-[acyl-carrier protein] + NADP ⇌ NADPH + Acetoacetyl-ACP in the cytosol. (3R)-3-Hydroxybutanoyl-[acyl-carrier protein]:NADP+ oxidoreductase (EC 1.1.1.100, 2.3.1.85, 2.3.1.86), encoded by UQF80368.1 or UQF80510.1.
- (2E)-Tetradecenoyl-[acp] + NADPH + 2 H+ → NADP + Myristoyl-ACP in the cytosol. Tetradecanoyl-[acyl-carrier protein]:malonyl-CoA C-acyltransferase(decarboxylating, oxoacyl- and enoyl-reducing and thioester-hydrolysing) (EC 1.3.1.10, 2.3.1.85), encoded by UQF80510.1.
- Myristoyl-ACP + Malonyl-acyl-carrierprotein- → CO2 + 3-oxohexadecanoyl-acp + ACP in the cytosol. Tetradecanoyl-[acyl-carrier protein]:malonyl-[acyl-carrier-protein] C-acyltransferase (decarboxylating) (EC 2.3.1.179, 2.3.1.180, 2.3.1.41), encoded by UQF80510.1 or UQF79224.1.
- R-3-hydroxypalmitoyl-acyl-carrierprotein- + NADP ⇌ 3-oxohexadecanoyl-acp + NADPH in the cytosol. (3R)-3-Hydroxypalmitoyl-[acyl-carrier-protein]:NADP+ oxidoreductase (EC 1.1.1.100, 2.3.1.85, 2.3.1.86), encoded by UQF80368.1 or UQF80510.1.
- D-3-Hydroxydodecanoyl-[acp] + NADP ⇌ NADPH + 3-oxododecanoyl-acp in the cytosol. (3R)-3-Hydroxydodecanoyl-[acyl-carrier-protein]:NADP+ oxidoreductase (EC 1.1.1.100, 2.3.1.85, 2.3.1.86), encoded by UQF80368.1 or UQF80510.1.
- (2E)-Decenoyl-[acp] + NADPH + 2 H+ → NADP + Decanoyl-ACP in the cytosol. Decanoyl-[acyl-carrier protein]:malonyl-CoA C-acyltransferase(decarboxylating, oxoacyl- and enoyl-reducing and thioester-hydrolysing) (EC 1.3.1.10, 2.3.1.85), encoded by UQF80510.1.
- Decanoyl-ACP + Malonyl-acyl-carrierprotein- → 3-oxododecanoyl-acp + CO2 + ACP in the cytosol. Decanoyl-[acyl-carrier protein]:malonyl-[acyl-carrier-protein] C-acyltransferase (decarboxylating) (EC 2.3.1.179, 2.3.1.180, 2.3.1.41), encoded by UQF80510.1 or UQF79224.1.
- (R)-3-Hydroxydecanoyl-[acyl-carrier protein] + NADP ⇌ 3-oxodecanoyl-acp + NADPH + H+ in the cytosol. (3R)-3-Hydroxydecanoyl-[acyl-carrier-protein]:NADP+ oxidoreductase (EC 1.1.1.100, 2.3.1.85, 2.3.1.86), encoded by UQF80368.1 or UQF80510.1.
- (2E)-Hexenoyl-[acp] + NADPH + H+ → NADP + Hexanoyl-ACP in the cytosol. Hexanoyl-[acyl-carrier protein]:oxoacyl- and enoyl-reducing and thioester-hydrolysing) (EC 1.3.1.10, 1.3.1.39, 2.3.1.85), encoded by UQF80510.1.
- Hexanoyl-ACP + H+ + Malonyl-acyl-carrierprotein- → 3-oxooctanoyl-acp + CO2 + ACP in the cytosol. hexanoyl-[acyl-carrier protein]:malonyl-[acyl-carrier-protein] C-acyltransferase (decarboxylating) (EC 2.3.1.179, 2.3.1.180, 2.3.1.41), encoded by UQF80510.1 or UQF79224.1.
- (R)-3-Hydroxyoctanoyl-[acyl-carrier protein] + NADP ⇌ NADPH + H+ + 3-oxooctanoyl-acp in the cytosol. (3R)-3-Hydroxyoctanoyl-[acyl-carrier-protein]:NADP+ oxidoreductase (EC 1.1.1.100, 2.3.1.85, 2.3.1.86), encoded by UQF80368.1 or UQF80510.1.
- ATP + CoA + Palmitate → Palmitoyl-CoA + PPi + AMP + H+ in the cytosol. Palmitate:CoA ligase (AMP-forming) (EC 6.2.1.3), encoded by UQF79067.1 or UQF80348.1.
- HMA + NADP ⇌ NADPH + 3-oxotetradecanoyl-acp in the cytosol. (3R)-3-Hydroxytetradecanoyl-[acyl-carrier-protein]:NADP+ oxidoreductase (EC 1.1.1.100, 2.3.1.85, 2.3.1.86), encoded by UQF80368.1 or UQF80510.1.
- (2E)-Hexadecenoyl-[acp] + NADPH + H+ → NADP + hexadecanoyl-acp in the cytosol. Hexadecanoyl-[acyl-carrier protein:malonyl-CoA C-acyltransferase(decarboxylating, oxoacyl- and enoyl-reducing and thioester-hydrolysing) (EC 1.3.1.10, 2.3.1.85), encoded by UQF80510.1.
- ATP + Acetyl-CoA + H2CO3 → ADP + Phosphate + H+ + Malonyl-CoA in the cytosol. Acetyl-CoA:carbon-dioxide ligase (ADP-forming) (EC 6.4.1.2), encoded by UQF80509.1 or UQF80509.1.
- (2E)-Dodecenoyl-[acp] + NADPH + 2 H+ → NADP + Dodecanoyl-ACP in the cytosol. Dodecanoyl-[acyl-carrier protein]: malonyl-CoA C-acyltransferase(decarboxylating, oxoacyl- and enoyl-reducing and thioester-hydrolysing) (EC 1.3.1.10, 1.3.1.39, 2.3.1.85), encoded by UQF80510.1.
- Dodecanoyl-ACP + Malonyl-acyl-carrierprotein- → 3-oxotetradecanoyl-acp + CO2 + ACP in the cytosol. dodecanoyl-[acyl-carrier-protein]:malonyl-[acyl-carrier-protein] C-acyltransferase (decarboxylating) (EC 2.3.1.179, 2.3.1.180, 2.3.1.41), encoded by UQF80510.1 or UQF79224.1.
- (2E)-Octenoyl-[acp] + NADPH + H+ → Octanoyl-ACP + NADP in the cytosol. Octanoyl-[acyl-carrier protein]:malonyl-CoA C-acyltransferase(decarboxylating, oxoacyl- and enoyl-reducing and thioester-hydrolysing) (EC 1.3.1.10, 1.3.1.39, 2.3.1.85), encoded by UQF80510.1.
- Octanoyl-ACP + Malonyl-acyl-carrierprotein- → CO2 + 3-oxodecanoyl-acp + ACP in the cytosol. Octanoyl-[acyl-carrier protein]:malonyl-[acyl-carrier-protein] C-acyltransferase (decarboxylating) (EC 2.3.1.179, 2.3.1.180, 2.3.1.41), encoded by UQF80510.1 or UQF79224.1.